Pathway: Pentose phosphate pathway - Vibrio anguillarum 775
KEGG pathway van00030
Organism: Vibrio anguillarum 775 (Prokaryotes > Bacteria > other Gammaproteobacteria > Vibrio)
Genes are placed on KEGG's reference pathway by orthology. The organism may not use every step.
Class: Metabolism > Carbohydrate metabolism

[Pentose phosphate pathway (Pentose phosphate cycle) (module M00004, complete in this genome)]
1) beta-D-Glucose 6-phosphate => D-Glucono-1,5-lactone 6-phosphate. beta-D-Glucose 6-phosphate + NADP+ <=> D-Glucono-1,5-lactone 6-phosphate + NADPH + H+ (R02736, EC 1.1.1.363, 1.1.1.49). Catalysed by glucose-6-phosphate 1-dehydrogenase: VAA_01352. Alternatively: beta-D-Glucose 6-phosphate + NAD+ <=> D-Glucono-1,5-lactone 6-phosphate + NADH + H+ (R10907, EC 1.1.1.363). Catalysed by glucose-6-phosphate 1-dehydrogenase: VAA_01352.
2) D-Glucono-1,5-lactone 6-phosphate => 6-Phospho-D-gluconate. D-Glucono-1,5-lactone 6-phosphate + H2O <=> 6-Phospho-D-gluconate (R02035, EC 3.1.1.31). Catalysed by 6-phosphogluconolactonase: VAA_01353; 6-phosphogluconolactonase: VAA_01360.
3) 6-Phospho-D-gluconate => D-Ribulose 5-phosphate. 6-Phospho-D-gluconate + NADP+ <=> D-Ribulose 5-phosphate + CO2 + NADPH + H+ (R01528, EC 1.1.1.44). Catalysed by 6-phosphogluconate dehydrogenase: VAA_01354. Alternatively: 6-Phospho-D-gluconate + NAD+ <=> D-Ribulose 5-phosphate + CO2 + NADH + H+ (R10221, EC 1.1.1.343). Catalysed by 6-phosphogluconate dehydrogenase: VAA_01354.
4) D-Ribulose 5-phosphate <=> D-Xylulose 5-phosphate (R01529, EC 5.1.3.1). Catalysed by ribulose-phosphate 3-epimerase: VAA_02637.
5) From the product of step 3: D-Ribulose 5-phosphate <=> D-Ribose 5-phosphate. D-Ribose 5-phosphate <=> D-Ribulose 5-phosphate (R01056, EC 5.3.1.6). Catalysed by ribose 5-phosphate isomerase A: VAA_03793.
6) D-Ribose 5-phosphate + D-Xylulose 5-phosphate <=> Sedoheptulose 7-phosphate + D-Glyceraldehyde 3-phosphate. Sedoheptulose 7-phosphate + D-Glyceraldehyde 3-phosphate <=> D-Ribose 5-phosphate + D-Xylulose 5-phosphate (R01641, EC 2.2.1.1). Catalysed by transketolase: VAA_01618, VAA_03982.
7) Sedoheptulose 7-phosphate + D-Glyceraldehyde 3-phosphate <=> D-Erythrose 4-phosphate + D-Fructose 6-phosphate (R08575, EC 2.2.1.2). Catalysed by transaldolase: VAA_01620.
8) D-Erythrose 4-phosphate + D-Xylulose 5-phosphate <=> D-Fructose 6-phosphate + D-Glyceraldehyde 3-phosphate. D-Fructose 6-phosphate + D-Glyceraldehyde 3-phosphate <=> D-Erythrose 4-phosphate + D-Xylulose 5-phosphate (R01067, EC 2.2.1.1). Catalysed by transketolase: VAA_01618, VAA_03982.
9) D-Fructose 6-phosphate <=> alpha-D-Glucose 6-phosphate. alpha-D-Glucose 6-phosphate <=> D-Fructose 6-phosphate (R13199, EC 5.3.1.9). Catalysed by glucose-6-phosphate isomerase: VAA_00264.
10) alpha-D-Glucose 6-phosphate <=> beta-D-Glucose 6-phosphate (R02739, EC 5.3.1.9). Catalysed by glucose-6-phosphate isomerase: VAA_00264.

[Entner-Doudoroff pathway, glucose-6P => glyceraldehyde-3P + pyruvate (module M00008, complete in this genome)]
1) beta-D-Glucose 6-phosphate => D-Glucono-1,5-lactone 6-phosphate. Reaction R02736 (VAA_01352), as in step 1 of module M00004.
2) D-Glucono-1,5-lactone 6-phosphate => 6-Phospho-D-gluconate. Reaction R02035 (VAA_01353, VAA_01360), as in step 2 of module M00004.
3) 6-Phospho-D-gluconate => 2-Dehydro-3-deoxy-6-phospho-D-gluconate. 6-Phospho-D-gluconate <=> 2-Dehydro-3-deoxy-6-phospho-D-gluconate + H2O (R02036, EC 4.2.1.12). Catalysed by phosphogluconate dehydratase: VAA_03280.
4) 2-Dehydro-3-deoxy-6-phospho-D-gluconate <=> D-Glyceraldehyde 3-phosphate + Pyruvate (R05605, EC 4.1.2.14). Catalysed by 2-dehydro-3-deoxyphosphogluconate aldolase / (4S)-4-hydroxy-2-oxoglutarate aldolase: VAA_03277.

[Formaldehyde assimilation, ribulose monophosphate pathway (module M00345, partly present)]
1) D-Ribulose 5-phosphate + Formaldehyde <=> D-arabino-Hex-3-ulose 6-phosphate. Reaction R05338. No gene is listed for this step.
2) D-arabino-Hex-3-ulose 6-phosphate <=> D-Fructose 6-phosphate. Reaction R05339. No gene is listed for this step.
3) D-Fructose 6-phosphate => D-Fructose 1,6-bisphosphate. ATP + D-Fructose 6-phosphate <=> ADP + D-Fructose 1,6-bisphosphate (R00756, EC 2.7.1.11). Catalysed by 6-phosphofructokinase 1: VAA_02577.
4) D-Fructose 1,6-bisphosphate <=> D-Glyceraldehyde 3-phosphate. D-Fructose 1,6-bisphosphate <=> Glycerone phosphate + D-Glyceraldehyde 3-phosphate (R01068, EC 4.1.2.13). Catalysed by fructose-bisphosphate aldolase, class II: VAA_00184.

[Further reactions]
- D-Ribose 5-phosphate <=> 5-Phospho-alpha-D-ribose 1-diphosphate. ATP + D-Ribose 5-phosphate <=> AMP + 5-Phospho-alpha-D-ribose 1-diphosphate (R01049, EC 2.7.6.1). Catalysed by ribose-phosphate pyrophosphokinase: VAA_03507.
- D-Fructose 1,6-bisphosphate => D-Fructose 6-phosphate. D-Fructose 1,6-bisphosphate + H2O <=> D-Fructose 6-phosphate + Orthophosphate (R00762, EC 3.1.3.11). Catalysed by fructose-1,6-bisphosphatase II: VAA_02578; fructose-1,6-bisphosphatase I: VAA_02726.
- alpha-D-Glucose 6-phosphate <=> beta-D-Fructose 6-phosphate (R02740, EC 5.3.1.9). Catalysed by glucose-6-phosphate isomerase: VAA_00264.
- D-Gluconic acid => 6-Phospho-D-gluconate. ATP + D-Gluconic acid <=> ADP + 6-Phospho-D-gluconate (R01737, EC 2.7.1.12). Catalysed by gluconokinase: VAA_03279.
- D-Ribose <=> D-Ribose 5-phosphate. ATP + D-Ribose <=> ADP + D-Ribose 5-phosphate (R01051, EC 2.7.1.15). Catalysed by ribokinase: VAA_04313.
- alpha-D-Ribose 1-phosphate <=> D-Ribose 5-phosphate (R01057, EC 5.4.2.2, 5.4.2.7). Catalysed by phosphoglucomutase: VAA_03420; phosphopentomutase: VAA_02927, VAA_03669.
- 2-Deoxy-D-ribose 1-phosphate <=> 2-Deoxy-D-ribose 5-phosphate (R02749, EC 5.4.2.7). Catalysed by phosphopentomutase: VAA_02927, VAA_03669.
- 2-Deoxy-D-ribose 5-phosphate <=> D-Glyceraldehyde 3-phosphate. 2-Deoxy-D-ribose 5-phosphate <=> D-Glyceraldehyde 3-phosphate + Acetaldehyde (R01066, EC 4.1.2.4). Catalysed by deoxyribose-phosphate aldolase: VAA_03671.
- Deoxyribose <=> 2-Deoxy-D-ribose 5-phosphate. 2-Deoxy-D-ribose 5-phosphate + ADP <=> Deoxyribose + ATP (R02750, EC 2.7.1.15). Catalysed by ribokinase: VAA_04313.

[Modules complete in this genome]
- Pentose phosphate pathway (Pentose phosphate cycle) (M00004)
- PRPP biosynthesis, ribose-5P => PRPP (M00005)
- Pentose phosphate pathway, oxidative phase, glucose-6P => ribulose-5P (M00006)
- Pentose phosphate pathway, non-oxidative phase, fructose-6P => ribose-5P (M00007)
- Entner-Doudoroff pathway, glucose-6P => glyceraldehyde-3P + pyruvate (M00008)
